One subsystem of AGORA2 Streptococcus pneumoniae GA52306, a genome-scale metabolic model of Streptococcus pneumoniae GA52306, version 2.01: 21 reactions and 1 gene.

reaction | equation | compartment | EC | gene rule | PMID
oxidoreductase | 2-Octaprenyl-3-methyl-6-methoxy-1,4-benzoquinone + NADPH + O2 → H2O + NADP+ + 2-Octaprenyl-3-methyl-5-hydroxy-6-methoxy-1,4-benzoquinone | cytosol | 1.14.13.- | - | -
3-demethylubiquinone-9 3-o-methyltransferase | S-Adenosyl-L-methionine + 2-Octaprenyl-3-methyl-5-hydroxy-6-methoxy-1,4-benzoquinone ⇌ S-Adenosyl-L-homocysteine + Ubiquinone-8 | cytosol | 2.1.1.64 | - | -
S-adenosylmethione:2-demthylmenaquinone methyltransferase (menaquinone 7), reversed | S-Adenosyl-L-homocysteine + H+ + Menaquinone 7 → 2-Demethylmenaquinone 7 + S-Adenosyl-L-methionine | cytosol | 2.1.1.163 | - | -
1,4-dihydroxy-2-naphthoate polyprenyltransferase | 2-Demethylmenaquinone 7 + CO2 + NADH + Diphosphate → 1,4-Dihydroxy-2-naphthoate + all-trans-Heptaprenyl diphosphate + NAD+ | cytosol | 2.5.1.74 | - | -
1,4-dihydroxy-2-naphthoate octaprenyltransferase | 1,4-Dihydroxy-2-naphthoate + H+ + all-trans-Octaprenyl diphosphate → 2-Demethylmenaquinol 8 + CO2 + Diphosphate | cytosol | 2.5.1.74 | - | -
S-adenosylmethione:2-demthylmenaquinone methyltransferase (menaquinone 8) | 2-Demethylmenaquinone 8 + S-Adenosyl-L-methionine ⇌ S-Adenosyl-L-homocysteine + H+ + Menaquinone 8 | cytosol | - | 760856.3.1497.peg | -
3-Dimethylubiquinonol 3-methyltransferase | 2-Octaprenyl-3-methyl-5-hydroxy-6-methoxy-1,4-benzoquinol + S-Adenosyl-L-methionine → S-Adenosyl-L-homocysteine + H+ + Ubiquinol-8 | cytosol | 2.1.1.64 | - | -
2-octaprenyl-6-hydroxyphenol methylase | 2-Octaprenyl-6-hydroxyphenol + S-Adenosyl-L-methionine → 2-Octaprenyl-6-methoxyphenol + S-Adenosyl-L-homocysteine + H+ | cytosol | 2.1.1.222, 2.1.1.64 | - | -
2-octaprenyl-6-methoxyphenol hydroxylase | 2-Octaprenyl-6-methoxyphenol + O2 → 2-Octaprenyl-6-methoxy-1,4-benzoquinone + H2O | cytosol | 1.14.13.- | - | -
2-octaprenyl-6-methoxyphenol hydroxylase (anaerobic) | 2-Octaprenyl-6-methoxyphenol + 2 ATP + 3 H2O + NAD+ → 2-Octaprenyl-6-methoxy-1,4-benzoquinol + 2 ADP + 3 H+ + NADH + 2 phosphate | cytosol | 1.14.13.- | - | -
2-Octaprenyl-6-methoxy-benzoquinol methylase | 2-Octaprenyl-6-methoxy-1,4-benzoquinol + S-Adenosyl-L-methionine → 2-Octaprenyl-3-methyl-6-methoxy- 1,4-benzoquinol + S-Adenosyl-L-homocysteine + H+ | cytosol | 2.1.1.201 | - | -
2-Octaprenyl-3-methyl-6-methoxy-1,4-benzoquinol hydroxylase (anaerobic) | 2-Octaprenyl-3-methyl-6-methoxy- 1,4-benzoquinol + 2 ATP + 3 H2O + NAD+ → 2-Octaprenyl-3-methyl-5-hydroxy-6-methoxy-1,4-benzoquinol + 2 ADP + 3 H+ + NADH + 2 phosphate | cytosol | 1.14.13.- | - | -
Chorismate pyruvate lyase | chorismate → 4-hydroxybenzoate + Pyruvate | cytosol | 4.1.3.40 | - | -
Hydroxybenzoate octaprenyltransferase | 4-hydroxybenzoate + all-trans-Octaprenyl diphosphate → 3-Octaprenyl-4-hydroxybenzoate + Diphosphate | cytosol | 2.5.1.39 | - | -
Octaprenyl-hydroxybenzoate decarboxylase | 3-Octaprenyl-4-hydroxybenzoate + H+ → 2-Octaprenylphenol + CO2 | cytosol | 4.1.1.- | - | -
2-Octaprenylphenol hydroxylase (anaerobic) | 2-Octaprenylphenol + 2 ATP + 3 H2O + NAD+ → 2-Octaprenyl-6-hydroxyphenol + 2 ADP + 3 H+ + NADH + 2 phosphate | cytosol | - | - | -
2 succinyl 6 hydroxy 2 4 cyclohexadiene 1 carboxylate synthase | 2-Oxoglutarate + H+ + Isochorismate ⇌ 2-Succinyl-6-hydroxy-2,4-cyclohexadiene-1-carboxylate + CO2 + Pyruvate | cytosol | 4.2.99.20, 2.2.1.9 | - | -
O-succinylbenzoate-CoA synthase | 2-Succinyl-6-hydroxy-2,4-cyclohexadiene-1-carboxylate → H2O + o-Succinylbenzoate | cytosol | 4.2.1.- | - | -
o-succinylbenzoate-CoA ligase | ATP + CoA + o-Succinylbenzoate → AMP + Diphosphate + O-Succinylbenzoyl-CoA | cytosol | 6.2.1.26 | - | -
naphthoate synthase | O-Succinylbenzoyl-CoA → CoA + 1,4-Dihydroxy-2-naphthoate | cytosol | 4.1.3.36 | - | -
isochorismate synthase | chorismate ⇌ Isochorismate | cytosol | 5.4.99.6 | - | -

Subsystem: Ubiquinone and other terpenoid-quinone biosynthesis